Exchange and demand reactions in Leptospira interrogans serovar Lai str. 56601
Subsystem of Leptospira_interrogans_serovar_Lai_str._56601_SEED_model (yw595/SEED), a genome-scale metabolic model of Leptospira interrogans serovar Lai str. 56601. It holds 52 reactions.

Boundary reactions, extracellular, both ways: Mg_Mg; ala-L-Thr-L; ocdca; Na+_Na; H+; met-L-ala-L; H2S2O3; Zn2+; meso-2,6-Diaminopimelate; Gly-Leu; Co2+; Gly-Gln; Ca2+; Ala-Leu; H2O; O2; ala-L-glu-L; Palmitate; Cu2+; Cd2+; gly-asp-L; Gly-Cys; Myristic acid; gly-pro-L; CO2; Hg2+; Cbl; Sulfate; L-alanylglycine; K+; L-Glutamate; Ala-His; Gly-Phe; Glycerol-3-phosphate; Spermidine; Cl-; ala-L-asp-L; Gly-Tyr; Phosphate; gly-glu-L; NH3; Glycerol; gly-asn-L; fe3; ddca; Fe2+; Pb; Mn2+; Cys-Gly; Ala-Gln; Gly-Met.

Boundary reactions, cytosol, both ways: Biomass.